Model Exported from COBRA Toolbox (emilpaulitz/PCM): ABA precursors
Organism: an organism or community that the file does not name
5 reactions and 3 genes.

- Violaxanthin <-> neoxanthin in the chloroplast. violaxanthin-neoxanthin isomerase (epoxide-opening) (EC 5.3.99.9), no gene assigned.
- neoxanthin <-> 9'-cis-Neoxanthin in the chloroplast. rxn04758 (EC 1.14.15.24), encoded by lcl_NC_048432.1_prot_XP_034703355.1_1423 or lcl_NC_048446.1_prot_XP_034710058.1_1072.
- O2, oxygen + 9'-cis-Neoxanthin <-> Xanthoxin + C25-Allenic-apo-aldehyde in the chloroplast. 9'-cis-Neoxanthin:9-cis-epoxycarotenoid dioxygenase (EC 1.13.11.51), encoded by LOC117928669.
- Xanthoxin [chloroplast] -> Xanthoxin [cytosol]. Xanthoxin transporter, precursor for ABA production, no gene assigned.
Boundary reactions, chloroplast, leaves the system: C25-Allenic-apo-aldehyde.

Genes: lcl_NC_048432.1_prot_XP_034703355.1_1423, lcl_NC_048446.1_prot_XP_034710058.1_1072, LOC117928669